Clostridium difficile R20291 (csbl/Jenior_CdifficileGENRE_2021): Inositol phosphate metabolism
Organism: Clostridioides difficile R20291
3 reactions and 4 genes.
The model file names no subsystems; reactions are grouped by the subsystem or pathway that their identifiers have in BiGG, VMH, KEGG or MetaCyc, so a group may be only a fragment of its pathway.

1. ATP:1D-myo-inositol-1,3,4,6-tetrakisphosphate 5-phosphotransferase, EC 2.7.1.140
   ATP + Inositol 1,3,4,6-tetrakisphosphate => ADP + Inositol 1,3,4,5,6-pentakisphosphate  (cytosol)
   Genes: 645463.3.peg.3472

2. myo-inositol-hexakisphosphate 4-phosphohydrolase, EC 3.1.3.26, 3.1.3.62
   H2O + Phytate <=> Phosphate + H+ + Inositol 1,2,3,5,6-pentakisphosphate  (cytosol)
   Genes: 645463.3.peg.898 or 645463.3.peg.334

3. 3D-(3,5/4)-Trihydroxycyclohexane-1,2-dione acylhydrolase (decyclizing), EC 3.7.1.-, 3.7.1.22
   H2O + DKDI => H+ + 5-Deoxy glucuronic acid  (cytosol)
   Genes: 645463.3.peg.3444

Genes: 645463.3.peg.3472, 645463.3.peg.898, 645463.3.peg.334, 645463.3.peg.3444